Pentose phosphate pathway in an organism or community that the file does not name
Subsystem of NA (lgerlin/xfas-metabolic-model), a genome-scale metabolic model of an organism or community that the file does not name. It holds 9 reactions and 8 genes.
The model file names no subsystems; reactions are grouped by the subsystem or pathway that their identifiers have in BiGG, VMH, KEGG or MetaCyc, so a group may be only a fragment of its pathway.

1. Ribose-5-phosphate isomerase (RPI), EC 5.3.1.6
   alpha D Ribose 5 phosphate ⇌ D Ribulose 5 phosphate  (cytosol)
   Genes: XFCFBP8418_001410

2. Ribulose 5-phosphate 3-epimerase (RPE), EC 5.1.3.1
   D Ribulose 5 phosphate ⇌ D Xylulose 5 phosphate  (cytosol)
   Genes: XFCFBP8418_026760

3. Transketolase (TKT2), EC 2.2.1.1
   D Erythrose 4 phosphate + D Xylulose 5 phosphate ⇌ D Fructose 6 phosphate + Glyceraldehyde 3 phosphate  (cytosol)
   Genes: XFCFBP8418_000640

4. Transketolase (TKT1), EC 2.2.1.1
   D Xylulose 5 phosphate + alpha D Ribose 5 phosphate ⇌ Sedoheptulose 7 phosphate + Glyceraldehyde 3 phosphate  (cytosol)
   Genes: XFCFBP8418_000640

5. Phosphofructokinase (s7p) (PFK_3), EC 2.7.1, 2.7.1.11
   Sedoheptulose 7 phosphate + ATP → proton H + ADP + Sedoheptulose 1,7-bisphosphate  (cytosol)
   Genes: XFCFBP8418_026080

6. Glucose 6-phosphate dehydrogenase (G6PDH2r), EC 1.1.1.363, 1.1.1.49
   NADP+ + D Glucose 6 phosphate ⇌ proton H + Nicotinamide adenine dinucleotide phosphate reduced + 6 phospho D glucono 1 5 lactone  (cytosol)
   Genes: XFCFBP8418_024680

7. 6-phosphogluconolactonase (PGL), EC 3.1.1.31
   6 phospho D glucono 1 5 lactone + H2O → 6 Phospho D gluconate + proton H  (cytosol)
   Genes: XFCFBP8418_024700

8. 6-phosphogluconate dehydratase (EDD), EC 4.2.1.12
   6 Phospho D gluconate → H2O + 2-Dehydro-3-deoxy-D-gluconate 6-phosphate  (cytosol)
   Genes: XFCFBP8418_024710

9. 2-dehydro-3-deoxy-phosphogluconate aldolase (EDA), EC 4.1.2.14, 4.1.2.55
   2-Dehydro-3-deoxy-D-gluconate 6-phosphate → Pyruvate + Glyceraldehyde 3 phosphate  (cytosol)
   Genes: XFCFBP8418_024720